Glycerophospholipid metabolism in Streptococcus pneumoniae GA13338
Subsystem of AGORA2 Streptococcus pneumoniae GA13338, a genome-scale metabolic model of Streptococcus pneumoniae GA13338, version 2.01. It holds 123 reactions and 15 genes.

1. 14-methyl-hexa-decanoyl-ACP[acyl-carrier-protein] transferase, EC 2.3.1.180
   14-methyl-hexa-decanoyl-ACP + CoA <-> acyl carrier protein + fa12coa,Anteiso-C17:0 CoA Anteisoheptadecanoyl-CoA  (cytosol)
   Genes: SPAR28_RS05470
   MetaNetX MNXR53361

2. 2-methylbutanoyl-CoA[acyl-carrier-protein] transferase, EC 2.3.1.180
   2-methylbutanoyl-CoA(4-) + acyl carrier protein <-> 2-methylbutanoyl-ACP,2-methylbutyryl-ACP + CoA  (cytosol)
   Genes: SPAR28_RS05470
   MetaNetX MNXR53357

3. 12-methyl-tetra-decanoyl-ACP[acyl-carrier-protein] transferase, EC 2.3.1.180
   12-methyl-tetra-decanoyl-ACP + CoA <-> acyl carrier protein + fa4coa,Anteiso-C15:0 CoA Anteisopentadecanoyl-CoA  (cytosol)
   Genes: SPAR28_RS05470
   MetaNetX MNXR53360

4. 2-methylpropionyl-CoA[acyl-carrier-protein] transferase, EC 2.3.1.180
   acyl carrier protein + isobutyryl-CoA(4-) <-> 2-methylpropionyl-ACP,isobutyryl-ACP + CoA  (cytosol)
   Genes: SPAR28_RS05470
   MetaNetX MNXR53359

5. 14-methyl-pentadecanoyl-ACP[acyl-carrier-protein] transferase, EC 2.3.1.180
   14-methyl-pentadecanoyl-ACP + CoA <-> acyl carrier protein + fa6coa,Iso-C16:0 CoA Isohexadecanoyl-CoA  (cytosol)
   Genes: SPAR28_RS05470
   MetaNetX MNXR53365

6. 15-methyl-hexa-decanoyl-ACP[acyl-carrier-protein] transferase, EC 2.3.1.180
   15-methyl-hexa-decanoyl-ACP + CoA <-> acyl carrier protein + fa11coa, Iso-C17:0 CoA Isoheptadecanoyl-CoA  (cytosol)
   Genes: SPAR28_RS05470
   MetaNetX MNXR53363

7. 13-methyl-tetra-decanoyl-ACP[acyl-carrier-protein] transferase, EC 2.3.1.180
   13-methyl-tetra-decanoyl-ACP + CoA <-> acyl carrier protein + fa3coa,Iso-C15:0 CoA Isopentadecanoyl-CoA  (cytosol)
   Genes: SPAR28_RS05470
   MetaNetX MNXR53362

8. 12-methyl-tridecanoyl-ACP[acyl-carrier-protein] transferase, EC 2.3.1.180
   12-methyl-tridecanoyl-ACP + CoA <-> acyl carrier protein + fa1coa,Iso-C14:0 CoA Isotetradecanoyl-CoA  (cytosol)
   Genes: SPAR28_RS05470
   MetaNetX MNXR53364

9. 3-methylbutanoyl-CoA[acyl-carrier-protein] transferase, EC 2.3.1.180
   acyl carrier protein + Isovaleryl-CoA <-> 3-methylbutanoyl-ACP,isovaleryl-ACP + CoA  (cytosol)
   Genes: SPAR28_RS05470
   MetaNetX MNXR53358

10. hexadecanoyl-ACP[acyl-carrier-protein] transferase, EC 2.3.1.180
   CoA + Palmitoyl-ACP (n-C16:0ACP) <-> acyl carrier protein + Palmitoyl-CoA (n-C16:0CoA)  (cytosol)
   Genes: SPAR28_RS05470
   MetaNetX MNXR78083

11. stearyl-ACP[acyl-carrier-protein] transferase, EC 2.3.1.180
   CoA + Octadecanoyl-ACP (n-C18:0ACP) <-> acyl carrier protein + Stearoyl-CoA (n-C18:0CoA)  (cytosol)
   Genes: SPAR28_RS05470
   MetaNetX MNXR53368

12. tetradecanoyl-ACP[acyl-carrier-protein] transferase, EC 2.3.1.180
   CoA + Myristoyl-ACP (n-C14:0ACP) <-> acyl carrier protein + Tetradecanoyl-CoA (n-C14:0CoA)  (cytosol)
   Genes: SPAR28_RS05470
   MetaNetX MNXR53366

13. myristoyl-1-acylglycerol-3-phosphate O-acyltransferase, EC 2.3.1.51
   1-tetradecanoyl-sn-glycerol 3-phosphate + Tetradecanoyl-CoA (n-C14:0CoA) -> CoA + 1,2-ditetradecanoyl-sn-glycerol 3-phosphate  (cytosol)
   Genes: SPAR28_RS10995
   MetaNetX MNXR94333

14. CDP-diacylglycerol synthetase (n-C14:0), EC 2.7.7.41
   CTP + H+ + 1,2-ditetradecanoyl-sn-glycerol 3-phosphate -> CDP-1,2-ditetradecanoylglycerol + Diphosphate  (cytosol)
   Genes: SPAR28_RS04795
   MetaNetX MNXR82152

15. Phosphatidylglycerol synthase (n-C14:0), EC 2.7.8.5
   CDP-1,2-ditetradecanoylglycerol + Glycerol 3-phosphate -> CMP + H+ + Phosphatidylglycerophosphate (ditetradecanoyl, n-C14:0)  (cytosol)
   Genes: SPAR28_RS14075
   MetaNetX MNXR69693

16. phosphatidylglycerol phosphate phosphatase (n-C14:0), EC 3.1.3.27
   H2O + Phosphatidylglycerophosphate (ditetradecanoyl, n-C14:0) -> Phosphatidylglycerol (ditetradecanoyl, n-C14:0) + phosphate  (cytosol)
   Genes: SPAR28_RS12620
   MetaNetX MNXR94243

17. myristoyl-cardiolipin synthase, EC 2.7.8.-
   2 Phosphatidylglycerol (ditetradecanoyl, n-C14:0) <-> cardiolipin (tetratetradecanoyl, n-C14:0) + Glycerol  (cytosol)
   Genes: SPAR28_RS04490
   MetaNetX MNXR94338

18. palmitoyl-cardiolipin synthase, EC 2.7.8.-
   2 Phosphatidylglycerol (dihexadecanoyl, n-C16:0) <-> cardiolipin (tetrahexadecanoyl, n-C16:0) + Glycerol  (cytosol)
   Genes: SPAR28_RS04490
   MetaNetX MNXR80553

19. stearoyl-cardiolipin synthase, EC 2.7.8.-
   2 Phosphatidylglycerol (dioctadecanoyl, n-C18:0) <-> cardiolipin (tetraoctadecanoyl, n-C18:0) + Glycerol  (cytosol)
   Genes: SPAR28_RS04490
   MetaNetX MNXR80555

20. anteisopentadecanoyl-cardiolipin synthase, EC 2.7.8.-
   2 Phosphatidylglycerol (12-methyl-tetradecanoyl, anteiso-C15) <-> cardiolipin (12-methyl-tetradecanoyl, anteiso-C15) + Glycerol  (cytosol)
   Genes: SPAR28_RS04490
   MetaNetX MNXR80560

21. anteisoheptadecanoyl-cardiolipin synthase, EC 2.7.8.-
   2 Phosphatidylglycerol (14-methyl-hexadecanoyl, anteiso-C17) <-> cardiolipin (14-methyl-hexadecanoyl, anteiso-C17) + Glycerol  (cytosol)
   Genes: SPAR28_RS04490
   MetaNetX MNXR80557

22. isotetradecanoyl-cardiolipin synthase, EC 2.7.8.-
   2 Phosphatidylglycerol (12-methyltridecanoyl, iso-C14) <-> cardiolipin (12-methyl-tridecanoyl, iso-C14) + Glycerol  (cytosol)
   Genes: SPAR28_RS04490
   MetaNetX MNXR80558

23. isopentadecanoyl-cardiolipin synthase, EC 2.7.8.-
   2 Phosphatidylglycerol (13-methyltetradecanoyl, iso-C15) <-> cardiolipin (13-methyl-tetradecanoyl, iso-C15) + Glycerol  (cytosol)
   Genes: SPAR28_RS04490
   MetaNetX MNXR80559

24. isohexadecanoyl-cardiolipin synthase, EC 2.7.8.-
   2 Phosphatidylglycerol (14-methylpentadecanoyl, iso-C16) <-> cardiolipin (14-methyl-pentadecanoyl, iso-C16) + Glycerol  (cytosol)
   Genes: SPAR28_RS04490
   MetaNetX MNXR80561

25. isoheptadecanoyl-cardiolipin synthase, EC 2.7.8.-
   2 Phosphatidylglycerol (15-methyl-hexadecanoyl, iso-C17) <-> cardiolipin (15-methyl-hexadecanoyl, iso-C17) + Glycerol  (cytosol)
   Genes: SPAR28_RS04490
   MetaNetX MNXR80556

26. Glycerol dehydrogenase, EC 1.1.1.6
   Glycerol + NAD+ -> glycerone + H+ + NADH  (cytosol)
   Genes: SPAR28_RS04760
   MetaNetX MNXR69172

27. Glycerol Kinase, EC 2.7.1.30
   ATP + Glycerol -> ADP + Glycerol 3-phosphate + H+  (cytosol)
   Genes: SPAR28_RS13895
   Rhea 21647; KEGG R00847; MetaNetX MNXR100348

28. glycerol-3-phosphate acyltransferase (C12:0), EC 2.3.1.15
   Dodecanoyl-ACP (n-C12:0ACP) + Glycerol 3-phosphate -> 1-acyl-sn-glycerol 3-phosphate(2-) + acyl carrier protein  (cytosol)
   Genes: SPAR28_RS03755 and SPAR28_RS07385
   MetaNetX MNXR55513

29. 1-tetradecanoyl-sn-glycerol 3-phosphate O-acyltransferase (n-C12:0), EC 2.3.1.51
   1-acyl-sn-glycerol 3-phosphate(2-) + Dodecanoyl-ACP (n-C12:0ACP) -> acyl carrier protein + 1,2-didodecanoyl-sn-glycerol 3-phosphate  (cytosol)
   Genes: SPAR28_RS10995
   MetaNetX MNXR68311

30. CDP-diacylglycerol synthetase (n-C12:0), EC 2.7.7.41
   CTP + H+ + 1,2-didodecanoyl-sn-glycerol 3-phosphate -> CDP-1,2-didodecanoylglycerol + Diphosphate  (cytosol)
   Genes: SPAR28_RS04795
   MetaNetX MNXR68647

31. Phosphatidylglycerol synthase (n-C12:0), EC 2.7.8.5
   CDP-1,2-didodecanoylglycerol + Glycerol 3-phosphate -> CMP + H+ + Phosphatidylglycerophosphate (didodecanoyl, n-C12:0)  (cytosol)
   Genes: SPAR28_RS14075
   MetaNetX MNXR69692

32. phosphatidylglycerol phosphate phosphatase (n-C14:0), EC 3.1.3.27
   H2O + Phosphatidylglycerophosphate (didodecanoyl, n-C12:0) -> Phosphatidylglycerol (didodecanoyl, n-C12:0) + phosphate  (cytosol)
   Genes: SPAR28_RS12620
   MetaNetX MNXR69680

33. glycerol-3-phosphate acyltransferase (C14:0), EC 2.3.1.15
   Glycerol 3-phosphate + Myristoyl-ACP (n-C14:0ACP) -> 1-tetradecanoyl-sn-glycerol 3-phosphate + acyl carrier protein  (cytosol)
   Genes: SPAR28_RS07385 and SPAR28_RS03755
   MetaNetX MNXR69065

34. 1-tetradecanoyl-sn-glycerol 3-phosphate O-acyltransferase (n-C14:0), EC 2.3.1.51
   1-tetradecanoyl-sn-glycerol 3-phosphate + Myristoyl-ACP (n-C14:0ACP) -> acyl carrier protein + 1,2-ditetradecanoyl-sn-glycerol 3-phosphate  (cytosol)
   Genes: SPAR28_RS10995
   MetaNetX MNXR81582

35. glycerol-3-phosphate acyltransferase (C14:1), EC 2.3.1.15
   Glycerol 3-phosphate + cis-tetradec-7-enoyl-[acyl-carrier protein] (n-C14:1) -> 1-tetradec-7-enoyl-sn-glycerol 3-phosphate + acyl carrier protein  (cytosol)
   Genes: SPAR28_RS07385 and SPAR28_RS03755
   MetaNetX MNXR69066

36. 1-tetradec-7-enoyl-sn-glycerol 3-phosphate O-acyltransferase (n-C14:1), EC 2.3.1.51
   1-tetradec-7-enoyl-sn-glycerol 3-phosphate + cis-tetradec-7-enoyl-[acyl-carrier protein] (n-C14:1) -> acyl carrier protein + 1,2-ditetradec-7-enoyl-sn-glycerol 3-phosphate  (cytosol)
   Genes: SPAR28_RS10995
   MetaNetX MNXR68313

37. CDP-diacylglycerol synthetase (n-C14:1), EC 2.7.7.41
   CTP + H+ + 1,2-ditetradec-7-enoyl-sn-glycerol 3-phosphate -> CDP-1,2-ditetradec-7-enoylglycerol + Diphosphate  (cytosol)
   Genes: SPAR28_RS04795
   MetaNetX MNXR68649

38. Phosphatidylglycerol synthase (n-C14:1), EC 2.7.8.5
   CDP-1,2-ditetradec-7-enoylglycerol + Glycerol 3-phosphate -> CMP + H+ + Phosphatidylglycerophosphate (ditetradec-7-enoyl, n-C14:1)  (cytosol)
   Genes: SPAR28_RS14075
   MetaNetX MNXR69694

39. phosphatidylglycerol phosphate phosphatase (n-C14:1), EC 3.1.3.27
   H2O + Phosphatidylglycerophosphate (ditetradec-7-enoyl, n-C14:1) -> Phosphatidylglycerol (ditetradec-7-enoyl, n-C14:1) + phosphate  (cytosol)
   Genes: SPAR28_RS12620
   MetaNetX MNXR94244

40. glycerol-3-phosphate acyltransferase (C16:0), EC 2.3.1.15
   Glycerol 3-phosphate + Palmitoyl-ACP (n-C16:0ACP) -> 1-hexadecanoyl-sn-glycerol 3-phosphate + acyl carrier protein  (cytosol)
   Genes: SPAR28_RS03755 and SPAR28_RS07385
   MetaNetX MNXR69067

41. palmitoyl-1-acylglycerol-3-phosphate O-acyltransferase, EC 2.3.1.51
   1-hexadecanoyl-sn-glycerol 3-phosphate + Palmitoyl-CoA (n-C16:0CoA) -> CoA + 1,2-dihexadecanoyl-sn-glycerol 3-phosphate  (cytosol)
   Genes: SPAR28_RS10995
   MetaNetX MNXR94332

42. CDP-diacylglycerol synthetase (n-C16:0), EC 2.7.7.41
   CTP + H+ + 1,2-dihexadecanoyl-sn-glycerol 3-phosphate -> CDP-1,2-dihexadecanoylglycerol + Diphosphate  (cytosol)
   Genes: SPAR28_RS04795
   MetaNetX MNXR82153

43. Phosphatidylglycerol synthase (n-C16:0), EC 2.7.8.5
   CDP-1,2-dihexadecanoylglycerol + Glycerol 3-phosphate -> CMP + H+ + Phosphatidylglycerophosphate (dihexadecanoyl, n-C16:0)  (cytosol)
   Genes: SPAR28_RS14075
   MetaNetX MNXR69695

44. phosphatidylglycerol phosphate phosphatase (n-C16:0), EC 3.1.3.27
   H2O + Phosphatidylglycerophosphate (dihexadecanoyl, n-C16:0) -> Phosphatidylglycerol (dihexadecanoyl, n-C16:0) + phosphate  (cytosol)
   Genes: SPAR28_RS12620
   MetaNetX MNXR69683

45. 1-hexadecanoyl-sn-glycerol 3-phosphate O-acyltransferase (n-C16:0), EC 2.3.1.51
   1-hexadecanoyl-sn-glycerol 3-phosphate + Palmitoyl-ACP (n-C16:0ACP) -> acyl carrier protein + 1,2-dihexadecanoyl-sn-glycerol 3-phosphate  (cytosol)
   Genes: SPAR28_RS10995
   MetaNetX MNXR81583

46. glycerol-3-phosphate acyltransferase (C16:1), EC 2.3.1.15
   Glycerol 3-phosphate + cis-hexadec-9-enoyl-[acyl-carrier protein] (n-C16:1) -> 1-hexadec-9-enoyl-sn-glycerol 3-phosphate + acyl carrier protein  (cytosol)
   Genes: SPAR28_RS03755 and SPAR28_RS07385
   MetaNetX MNXR82925

47. 1-hexadec-7-enoyl-sn-glycerol 3-phosphate O-acyltransferase (n-C16:1), EC 2.3.1.51
   1-hexadec-9-enoyl-sn-glycerol 3-phosphate + cis-hexadec-9-enoyl-[acyl-carrier protein] (n-C16:1) -> acyl carrier protein + 1,2-dihexadec-9-enoyl-sn-glycerol 3-phosphate  (cytosol)
   Genes: SPAR28_RS10995
   MetaNetX MNXR81585

48. CDP-diacylglycerol synthetase (n-C16:1), EC 2.7.7.41
   CTP + H+ + 1,2-dihexadec-9-enoyl-sn-glycerol 3-phosphate -> CDP-1,2-dihexadec-9-enoylglycerol + Diphosphate  (cytosol)
   Genes: SPAR28_RS04795
   MetaNetX MNXR68652

49. Phosphatidylglycerol synthase (n-C16:1), EC 2.7.8.5
   CDP-1,2-dihexadec-9-enoylglycerol + Glycerol 3-phosphate -> CMP + H+ + Phosphatidylglycerophosphate (dihexadec-9-enoyl, n-C16:1)  (cytosol)
   Genes: SPAR28_RS14075
   MetaNetX MNXR69697

50. phosphatidylglycerol phosphate phosphatase (n-C16:1), EC 3.1.3.27
   H2O + Phosphatidylglycerophosphate (dihexadec-9-enoyl, n-C16:1) -> Phosphatidylglycerol (dihexadec-9-enoyl, n-C16:1) + phosphate  (cytosol)
   Genes: SPAR28_RS12620
   MetaNetX MNXR69685

51. glycerol-3-phosphate acyltransferase (C18:0), EC 2.3.1.15
   Glycerol 3-phosphate + Octadecanoyl-ACP (n-C18:0ACP) -> 1-octadecanoyl-sn-glycerol 3-phosphate + acyl carrier protein  (cytosol)
   Genes: SPAR28_RS03755 and SPAR28_RS07385
   MetaNetX MNXR82926

52. stearoyl-1-acylglycerol-3-phosphate O-acyltransferase, EC 2.3.1.51
   1-octadecanoyl-sn-glycerol 3-phosphate + Stearoyl-CoA (n-C18:0CoA) -> CoA + 1,2-dioctadecanoyl-sn-glycerol 3-phosphate  (cytosol)
   Genes: SPAR28_RS10995
   MetaNetX MNXR94334

53. CDP-diacylglycerol synthetase (n-C18:0), EC 2.7.7.41
   CTP + H+ + 1,2-dioctadecanoyl-sn-glycerol 3-phosphate -> CDP-1,2-dioctadecanoylglycerol + Diphosphate  (cytosol)
   Genes: SPAR28_RS04795
   MetaNetX MNXR82154

54. Phosphatidylglycerol synthase (n-C18:0), EC 2.7.8.5
   CDP-1,2-dioctadecanoylglycerol + Glycerol 3-phosphate -> CMP + H+ + Phosphatidylglycerophosphate (dioctadecanoyl, n-C18:0)  (cytosol)
   Genes: SPAR28_RS14075
   MetaNetX MNXR69698

55. phosphatidylglycerol phosphate phosphatase (n-C18:0), EC 3.1.3.27
   H2O + Phosphatidylglycerophosphate (dioctadecanoyl, n-C18:0) -> Phosphatidylglycerol (dioctadecanoyl, n-C18:0) + phosphate  (cytosol)
   Genes: SPAR28_RS12620
   MetaNetX MNXR69686

56. Phosphatidylserine syntase (n-C18:0), EC 2.7.8.8
   CDP-1,2-dioctadecanoylglycerol + L-serine -> CMP + H+ + phosphatidylserine (dioctadecanoyl, n-C18:0)  (cytosol)
   MetaNetX MNXR69817

57. Phosphatidylserine decarboxylase (n-C18:0), EC 4.1.1.65
   H+ + phosphatidylserine (dioctadecanoyl, n-C18:0) -> CO2 + phosphatidylethanolamine (dioctadecanoyl, n-C18:0)  (cytosol)
   MetaNetX MNXR69806

58. Phosphatidate phosphatase (n-C18:0), EC 3.1.3.4
   H2O + 1,2-dioctadecanoyl-sn-glycerol 3-phosphate -> 1,2-Diacyl-sn-glycerol (dioctadecanoyl, n-C18:0) + phosphate  (cytosol)
   MetaNetX MNXR94236

59. diacylglycerol kinase (n-C18:0), EC 2.7.1.107
   1,2-Diacyl-sn-glycerol (dioctadecanoyl, n-C18:0) + ATP -> ADP + H+ + 1,2-dioctadecanoyl-sn-glycerol 3-phosphate  (cytosol)
   Genes: SPAR28_RS08130
   MetaNetX MNXR94183

60. 1-octadecanoyl-sn-glycerol 3-phosphate O-acyltransferase (n-C18:0), EC 2.3.1.51
   1-octadecanoyl-sn-glycerol 3-phosphate + Octadecanoyl-ACP (n-C18:0ACP) -> acyl carrier protein + 1,2-dioctadecanoyl-sn-glycerol 3-phosphate  (cytosol)
   Genes: SPAR28_RS10995
   MetaNetX MNXR81586

61. glycerol-3-phosphate acyltransferase (C18:1), EC 2.3.1.15
   Glycerol 3-phosphate + cis-octadec-11-enoyl-[acyl-carrier protein] (n-C18:1) -> 1-octadec-11-enoyl-sn-glycerol 3-phosphate + acyl carrier protein  (cytosol)
   Genes: SPAR28_RS03755 and SPAR28_RS07385
   MetaNetX MNXR82928

62. 1-octadec-7-enoyl-sn-glycerol 3-phosphate O-acyltransferase (n-C18:1), EC 2.3.1.51
   1-octadec-11-enoyl-sn-glycerol 3-phosphate + cis-octadec-11-enoyl-[acyl-carrier protein] (n-C18:1) -> acyl carrier protein + 1,2-dioctadec-11-enoyl-sn-glycerol 3-phosphate  (cytosol)
   Genes: SPAR28_RS10995
   MetaNetX MNXR81588

63. CDP-diacylglycerol synthetase (n-C18:1), EC 2.7.7.41
   CTP + H+ + 1,2-dioctadec-11-enoyl-sn-glycerol 3-phosphate -> CDP-1,2-dioctadec-11-enoylglycerol + Diphosphate  (cytosol)
   Genes: SPAR28_RS04795
   MetaNetX MNXR68654

64. Phosphatidylglycerol synthase (n-C18:1), EC 2.7.8.5
   CDP-1,2-dioctadec-11-enoylglycerol + Glycerol 3-phosphate -> CMP + H+ + Phosphatidylglycerophosphate (dioctadec-11-enoyl, n-C18:1)  (cytosol)
   Genes: SPAR28_RS14075
   MetaNetX MNXR69699

65. phosphatidylglycerol phosphate phosphatase (n-C18:1), EC 3.1.3.27
   H2O + Phosphatidylglycerophosphate (dioctadec-11-enoyl, n-C18:1) -> Phosphatidylglycerol (dioctadec-11-enoyl, n-C18:1) + phosphate  (cytosol)
   Genes: SPAR28_RS12620
   MetaNetX MNXR69687

66. anteisopentadecanoyl-glycerol-3-phosphate O-acyltransferase, EC 2.3.1.15
   fa4coa,Anteiso-C15:0 CoA Anteisopentadecanoyl-CoA + Glycerol 3-phosphate + H+ -> 1-anteisopentadecanoyl-sn-glycerol 3-phosphate (12-methyl-tetradecanoyl, anteiso-C15) + CoA  (cytosol)
   Genes: SPAR28_RS07385 and SPAR28_RS03755
   MetaNetX MNXR28666

67. anteisopentadecanoyl-1-acylglycerol-3-phosphate O-acyltransferase, EC 2.3.1.51
   1-anteisopentadecanoyl-sn-glycerol 3-phosphate (12-methyl-tetradecanoyl, anteiso-C15) + fa4coa,Anteiso-C15:0 CoA Anteisopentadecanoyl-CoA -> CoA + H+ + 1,2-dianteisopentadecanoyl-sn-glycerol 3-phosphate (12-methyl-tetradecanoyl, anteiso-C15)  (cytosol)
   Genes: SPAR28_RS10995
   MetaNetX MNXR28675

68. anteisopentadecanoyl-phosphatidate cytidylyltransferase, EC 2.7.7.41
   CTP + H+ + 1,2-dianteisopentadecanoyl-sn-glycerol 3-phosphate (12-methyl-tetradecanoyl, anteiso-C15) -> CDP-1,2-dianteisopentadecanoylglycerol (12-methyl-tetradecanoyl, anteiso-C15) + Diphosphate  (cytosol)
   Genes: SPAR28_RS04795
   MetaNetX MNXR80505

69. anteisopentadecanoyl-CDPdiacylglycerolsn-glycerol-3-phosphate 3-phosphatidyltransferase, EC 2.7.8.5
   CDP-1,2-dianteisopentadecanoylglycerol (12-methyl-tetradecanoyl, anteiso-C15) + Glycerol 3-phosphate -> CMP + H+ + Phosphatidylglycerophosphate (12-methyl-tetradecanoyl, anteiso-C15)  (cytosol)
   Genes: SPAR28_RS14075
   MetaNetX MNXR28720

70. anteisopentadecanoyl-Phosphatidylglycerophosphate phosphohydrolase, EC 3.1.3.27
   H2O + Phosphatidylglycerophosphate (12-methyl-tetradecanoyl, anteiso-C15) -> Phosphatidylglycerol (12-methyl-tetradecanoyl, anteiso-C15) + phosphate  (cytosol)
   Genes: SPAR28_RS12620
   MetaNetX MNXR28726

71. anteisoheptadecanoyl-glycerol-3-phosphate O-acyltransferase, EC 2.3.1.15
   fa12coa,Anteiso-C17:0 CoA Anteisoheptadecanoyl-CoA + Glycerol 3-phosphate -> 1-anteisoheptadecanoyl-sn-glycerol 3-phosphate (14-methyl-hexadecanoyl, anteiso-C17) + CoA  (cytosol)
   Genes: SPAR28_RS07385 and SPAR28_RS03755
   MetaNetX MNXR28663

72. anteisoheptadecanoyl-1-acylglycerol-3-phosphate O-acyltransferase, EC 2.3.1.51
   1-anteisoheptadecanoyl-sn-glycerol 3-phosphate (14-methyl-hexadecanoyl, anteiso-C17) + fa12coa,Anteiso-C17:0 CoA Anteisoheptadecanoyl-CoA -> CoA + 1,2-dianteisoheptadecanoyl-sn-glycerol 3-phosphate (14-methyl-hexadecanoyl, anteiso-C17)  (cytosol)
   Genes: SPAR28_RS10995
   MetaNetX MNXR28671

73. anteisoheptadecanoyl-phosphatidate cytidylyltransferase, EC 2.7.7.41
   CTP + H+ + 1,2-dianteisoheptadecanoyl-sn-glycerol 3-phosphate (14-methyl-hexadecanoyl, anteiso-C17) -> CDP-1,2-dianteisoheptadecanoylglycerol (14-methyl-hexadecanoyl, anteiso-C17) + Diphosphate  (cytosol)
   Genes: SPAR28_RS04795
   MetaNetX MNXR80502

74. anteisoheptadecanoyl-CDPdiacylglycerolsn-glycerol-3-phosphate 3-phosphatidyltransferase, EC 2.7.8.5
   CDP-1,2-dianteisoheptadecanoylglycerol (14-methyl-hexadecanoyl, anteiso-C17) + Glycerol 3-phosphate -> CMP + H+ + Phosphatidylglycerophosphate (14-methyl-hexadecanoyl, anteiso-C17)  (cytosol)
   Genes: SPAR28_RS14075
   MetaNetX MNXR28717

75. anteisoheptadecanoyl-Phosphatidylglycerophosphate phosphohydrolase, EC 3.1.3.27
   H2O + Phosphatidylglycerophosphate (14-methyl-hexadecanoyl, anteiso-C17) -> Phosphatidylglycerol (14-methyl-hexadecanoyl, anteiso-C17) + phosphate  (cytosol)
   Genes: SPAR28_RS12620
   MetaNetX MNXR28723

76. anteisoheptadecanoyl-CDPdiacylglycerol-serine O-phosphatidyltransferase, EC 2.7.8.8
   CDP-1,2-dianteisoheptadecanoylglycerol (14-methyl-hexadecanoyl, anteiso-C17) + L-serine -> CMP + H+ + Phosphatidylserine (14-methyl-hexadecanoyl, anteiso-C17)  (cytosol)
   MetaNetX MNXR28684

77. anteisoheptadecanoyl-phosphatidylserine decarboxylase, EC 4.1.1.65
   H+ + Phosphatidylserine (14-methyl-hexadecanoyl, anteiso-C17) -> CO2 + Phosphatidylethanolamine (14-methyl-hexadecanoyl, anteiso-C17)  (cytosol)
   MetaNetX MNXR28690

78. anteisoheptadecanoyl-phosphatidic acid phosphatase, EC 3.1.3.4
   H2O + 1,2-dianteisoheptadecanoyl-sn-glycerol 3-phosphate (14-methyl-hexadecanoyl, anteiso-C17) -> 1,2-Dianteisoheptadecanoyl-sn-glycerol + phosphate  (cytosol)
   MetaNetX MNXR28696

79. anteisoheptadecanoyl-UDP-glucosyltransferase (monoglucosyl)
   1,2-Dianteisoheptadecanoyl-sn-glycerol + UDPglucose <-> H+ + Monoglucosyl-1,2 dianteisoheptadecanoylglycerol + UDP  (cytosol)
   MetaNetX MNXR80529

80. anteisoheptadecanoyl-UDP-glucosyltransferase (diglucosyl)
   Monoglucosyl-1,2 dianteisoheptadecanoylglycerol + UDPglucose <-> Diglucosyl-1,2 dianteisoheptadecanoylglycerol + H+ + UDP  (cytosol)
   MetaNetX MNXR80520

81. anteisoheptadecanoyl-Diacylglycerol kinase, EC 2.7.1.107
   1,2-Dianteisoheptadecanoyl-sn-glycerol + ATP -> ADP + H+ + 1,2-dianteisoheptadecanoyl-sn-glycerol 3-phosphate (14-methyl-hexadecanoyl, anteiso-C17)  (cytosol)
   Genes: SPAR28_RS08130
   MetaNetX MNXR28711

82. isotetradecanoyl-glycerol-3-phosphate O-acyltransferase, EC 2.3.1.15
   Glycerol 3-phosphate + H+ + fa1coa,Iso-C14:0 CoA Isotetradecanoyl-CoA -> 1-isotetradecanoyl-sn-glycerol 3-phosphate (12-methyl-tridecanoyl, iso-C14) + CoA  (cytosol)
   Genes: SPAR28_RS07385 and SPAR28_RS03755
   MetaNetX MNXR28664

83. isotetradecanoyl-1-acylglycerol-3-phosphate O-acyltransferase, EC 2.3.1.51
   1-isotetradecanoyl-sn-glycerol 3-phosphate (12-methyl-tridecanoyl, iso-C14) + fa1coa,Iso-C14:0 CoA Isotetradecanoyl-CoA -> CoA + H+ + 1,2-diisotetradecanoyl-sn-glycerol 3-phosphate (12-methyl-tridecanoyl, iso-C14)  (cytosol)
   Genes: SPAR28_RS10995
   MetaNetX MNXR28673

84. isotetradecanoyl-phosphatidate cytidylyltransferase, EC 2.7.7.41
   CTP + H+ + 1,2-diisotetradecanoyl-sn-glycerol 3-phosphate (12-methyl-tridecanoyl, iso-C14) -> CDP-1,2-diisotetradecanoylglycerol (12-methyl-tridecanoyl, iso-C14) + Diphosphate  (cytosol)
   Genes: SPAR28_RS04795
   MetaNetX MNXR80503

85. isotetradecanoyl-CDPdiacylglycerolsn-glycerol-3-phosphate 3-phosphatidyltransferase, EC 2.7.8.5
   CDP-1,2-diisotetradecanoylglycerol (12-methyl-tridecanoyl, iso-C14) + Glycerol 3-phosphate -> CMP + H+ + Phosphatidylglycerophosphate (12-methyltridecanoyl, iso-C14)  (cytosol)
   Genes: SPAR28_RS14075
   MetaNetX MNXR28718

86. isotetradecanoyl-Phosphatidylglycerophosphate phosphohydrolase, EC 3.1.3.27
   H2O + Phosphatidylglycerophosphate (12-methyltridecanoyl, iso-C14) -> Phosphatidylglycerol (12-methyltridecanoyl, iso-C14) + phosphate  (cytosol)
   Genes: SPAR28_RS12620
   MetaNetX MNXR28724

87. isopentadecanoyl-glycerol-3-phosphate O-acyltransferase, EC 2.3.1.15
   Glycerol 3-phosphate + H+ + fa3coa,Iso-C15:0 CoA Isopentadecanoyl-CoA -> 1-isopentadecanoyl-sn-glycerol 3-phosphate (13-methyl-tetradecanoyl, iso-C15) + CoA  (cytosol)
   Genes: SPAR28_RS07385 and SPAR28_RS03755
   MetaNetX MNXR28665

88. isopentadecanoyl-1-acylglycerol-3-phosphate O-acyltransferase, EC 2.3.1.51
   1-isopentadecanoyl-sn-glycerol 3-phosphate (13-methyl-tetradecanoyl, iso-C15) + fa3coa,Iso-C15:0 CoA Isopentadecanoyl-CoA -> CoA + H+ + 1,2-diisopentadecanoyl-sn-glycerol 3-phosphate (13-methyl-tetradecanoyl, iso-C15)  (cytosol)
   Genes: SPAR28_RS10995
   MetaNetX MNXR28674

89. isopentadecanoyl-phosphatidate cytidylyltransferase, EC 2.7.7.41
   CTP + H+ + 1,2-diisopentadecanoyl-sn-glycerol 3-phosphate (13-methyl-tetradecanoyl, iso-C15) -> CDP-1,2-diisopentadecanoylglycerol (13-methyl-tetradecanoyl, iso-C15) + Diphosphate  (cytosol)
   Genes: SPAR28_RS04795
   MetaNetX MNXR80504

90. isopentadecanoyl-CDPdiacylglycerolsn-glycerol-3-phosphate 3-phosphatidyltransferase, EC 2.7.8.5
   CDP-1,2-diisopentadecanoylglycerol (13-methyl-tetradecanoyl, iso-C15) + Glycerol 3-phosphate -> CMP + H+ + Phosphatidylglycerophosphate (13-methyltetradecanoyl, iso-C15)  (cytosol)
   Genes: SPAR28_RS14075
   MetaNetX MNXR28719

91. isopentadecanoyl-Phosphatidylglycerophosphate phosphohydrolase, EC 3.1.3.27
   H2O + Phosphatidylglycerophosphate (13-methyltetradecanoyl, iso-C15) -> Phosphatidylglycerol (13-methyltetradecanoyl, iso-C15) + phosphate  (cytosol)
   Genes: SPAR28_RS12620
   MetaNetX MNXR28725

92. isohexadecanoyl-glycerol-3-phosphate O-acyltransferase, EC 2.3.1.15
   Glycerol 3-phosphate + H+ + fa6coa,Iso-C16:0 CoA Isohexadecanoyl-CoA -> 1-isohexadecanoyl-sn-glycerol 3-phosphate (14-methyl-pentadecanoyl, iso-C16) + CoA  (cytosol)
   Genes: SPAR28_RS03755 and SPAR28_RS07385
   MetaNetX MNXR28667

93. isohexadecanoyl-1-acylglycerol-3-phosphate O-acyltransferase, EC 2.3.1.51
   1-isohexadecanoyl-sn-glycerol 3-phosphate (14-methyl-pentadecanoyl, iso-C16) + fa6coa,Iso-C16:0 CoA Isohexadecanoyl-CoA -> CoA + H+ + 1,2-diisohexadecanoyl-sn-glycerol 3-phosphate (14-methyl-pentadecanoyl, iso-C16)  (cytosol)
   Genes: SPAR28_RS10995
   MetaNetX MNXR28676

94. isohexadecanoyl-phosphatidate cytidylyltransferase, EC 2.7.7.41
   CTP + H+ + 1,2-diisohexadecanoyl-sn-glycerol 3-phosphate (14-methyl-pentadecanoyl, iso-C16) -> CDP-1,2-diisohexadecanoylglycerol (14-methyl-pentadecanoyl, iso-C16) + Diphosphate  (cytosol)
   Genes: SPAR28_RS04795
   MetaNetX MNXR80506

95. isohexadecanoyl-CDPdiacylglycerolsn-glycerol-3-phosphate 3-phosphatidyltransferase, EC 2.7.8.5
   CDP-1,2-diisohexadecanoylglycerol (14-methyl-pentadecanoyl, iso-C16) + Glycerol 3-phosphate -> CMP + H+ + Phosphatidylglycerophosphate (14-methylpentadecanoyl, iso-C16)  (cytosol)
   Genes: SPAR28_RS14075
   MetaNetX MNXR28721

96. isohexadecanoyl-Phosphatidylglycerophosphate phosphohydrolase, EC 3.1.3.27
   H2O + Phosphatidylglycerophosphate (14-methylpentadecanoyl, iso-C16) -> Phosphatidylglycerol (14-methylpentadecanoyl, iso-C16) + phosphate  (cytosol)
   Genes: SPAR28_RS12620
   MetaNetX MNXR28727

97. isoheptadecanoyl-glycerol-3-phosphate O-acyltransferase, EC 2.3.1.15
   Glycerol 3-phosphate + fa11coa, Iso-C17:0 CoA Isoheptadecanoyl-CoA -> 1-isoheptadecanoyl-sn-glycerol 3-phosphate (15-methyl-hexadecanoyl, iso-C17) + CoA  (cytosol)
   Genes: SPAR28_RS07385 and SPAR28_RS03755
   MetaNetX MNXR28662

98. isoheptadecanoyl-1-acylglycerol-3-phosphate O-acyltransferase, EC 2.3.1.51
   1-isoheptadecanoyl-sn-glycerol 3-phosphate (15-methyl-hexadecanoyl, iso-C17) + fa11coa, Iso-C17:0 CoA Isoheptadecanoyl-CoA -> CoA + 1,2-diisoheptadecanoyl-sn-glycerol 3-phosphate (15-methyl-hexadecanoyl, iso-C17)  (cytosol)
   Genes: SPAR28_RS10995
   MetaNetX MNXR28672

99. isoheptadecanoyl-phosphatidate cytidylyltransferase, EC 2.7.7.41
   CTP + H+ + 1,2-diisoheptadecanoyl-sn-glycerol 3-phosphate (15-methyl-hexadecanoyl, iso-C17) -> CDP-1,2-diisoheptadecanoylglycerol (15-methyl-hexadecanoyl, iso-C17) + Diphosphate  (cytosol)
   Genes: SPAR28_RS04795
   MetaNetX MNXR80501

100. isoheptadecanoyl-CDPdiacylglycerolsn-glycerol-3-phosphate 3-phosphatidyltransferase, EC 2.7.8.5
   CDP-1,2-diisoheptadecanoylglycerol (15-methyl-hexadecanoyl, iso-C17) + Glycerol 3-phosphate -> CMP + H+ + Phosphatidylglycerophosphate (15-methyl-hexadecanoyl, iso-C17)  (cytosol)
   Genes: SPAR28_RS14075
   MetaNetX MNXR28716

101. isoheptadecanoyl-Phosphatidylglycerophosphate phosphohydrolase, EC 3.1.3.27
   H2O + Phosphatidylglycerophosphate (15-methyl-hexadecanoyl, iso-C17) -> Phosphatidylglycerol (15-methyl-hexadecanoyl, iso-C17) + phosphate  (cytosol)
   Genes: SPAR28_RS12620
   MetaNetX MNXR28722

102. isoheptadecanoyl-CDPdiacylglycerol-serine O-phosphatidyltransferase, EC 2.7.8.8
   CDP-1,2-diisoheptadecanoylglycerol (15-methyl-hexadecanoyl, iso-C17) + L-serine -> CMP + H+ + Phosphatidylserine (15-methyl-hexadecanoyl, iso-C17)  (cytosol)
   MetaNetX MNXR28683

103. isoheptadecanoyl-phosphatidylserine decarboxylase, EC 4.1.1.65
   H+ + Phosphatidylserine (15-methyl-hexadecanoyl, iso-C17) -> CO2 + Phosphatidylethanolamine (15-methyl-hexadecanoyl, iso-C17)  (cytosol)
   MetaNetX MNXR28689

104. isoheptadecanoyl-phosphatidic acid phosphatase, EC 3.1.3.4
   H2O + 1,2-diisoheptadecanoyl-sn-glycerol 3-phosphate (15-methyl-hexadecanoyl, iso-C17) -> 1,2-Diisoheptadecanoyl-sn-glycerol + phosphate  (cytosol)
   MetaNetX MNXR28695

105. isoheptadecanoyl-Diacylglycerol kinase, EC 2.7.1.107
   1,2-Diisoheptadecanoyl-sn-glycerol + ATP -> ADP + H+ + 1,2-diisoheptadecanoyl-sn-glycerol 3-phosphate (15-methyl-hexadecanoyl, iso-C17)  (cytosol)
   Genes: SPAR28_RS08130
   MetaNetX MNXR28710

106. glycerol-3-phosphate cytidylyltransferase, EC 2.7.7.39
   CTP + Glycerol 3-phosphate + H+ -> CDPglycerol + Diphosphate  (cytosol)
   MetaNetX MNXR99874

107. Glycerol-3-Phosphate Dehydrogenase (NAD), EC 1.1.1.94
   Glycerol 3-phosphate + NAD+ <-> Dihydroxyacetone phosphate + H+ + NADH  (cytosol)
   Genes: SPAR28_RS13445
   MetaNetX MNXR2438

108. glycerol-3-phosphate dehydrogenase (NADP), EC 1.1.1.94
   Glycerol 3-phosphate + NADP+ -> Dihydroxyacetone phosphate + H+ + NADPH  (cytosol)
   Genes: SPAR28_RS13445
   Rhea 11099; KEGG R00844; MetaNetX MNXR99877

109. glycerol 3 phosphate oxidase, EC 1.1.3.21
   Glycerol 3-phosphate + O2 -> Dihydroxyacetone phosphate + Hydrogen peroxide  (cytosol)
   Genes: SPAR28_RS13890
   MetaNetX MNXR14674

110. apolipoprotein N acyl transferase, EC 2.3.1.-
   Acetyl-CoA + H2O + 2,3,4,5-Tetrahydrodipicolinate <-> N Acetyl L 2 amino 6 oxopimelate + CoA  (cytosol)
   Genes: 760769.3.24.peg
   MetaNetX MNXR7835

111. diacylglycerol kinase (n-C12:0), EC 2.7.1.107
   1,2-Diacyl-sn-glycerol (didodecanoyl, n-C12:0) + ATP -> ADP + H+ + 1,2-didodecanoyl-sn-glycerol 3-phosphate  (cytosol)
   Genes: SPAR28_RS08130
   MetaNetX MNXR94179

112. diacylglycerol kinase (n-C14:0), EC 2.7.1.107
   1,2-Diacyl-sn-glycerol (ditetradecanoyl, n-C14:0) + ATP -> ADP + H+ + 1,2-ditetradecanoyl-sn-glycerol 3-phosphate  (cytosol)
   Genes: SPAR28_RS08130
   MetaNetX MNXR94180

113. diacylglycerol kinase (n-C14:1), EC 2.7.1.107
   1,2-Diacyl-sn-glycerol (ditetradec-7-enoyl, n-C14:1) + ATP -> ADP + H+ + 1,2-ditetradec-7-enoyl-sn-glycerol 3-phosphate  (cytosol)
   Genes: SPAR28_RS08130
   MetaNetX MNXR94181

114. diacylglycerol kinase (n-C16:0), EC 2.7.1.107
   1,2-Diacyl-sn-glycerol (dihexadecanoyl, n-C16:0) + ATP -> ADP + H+ + 1,2-dihexadecanoyl-sn-glycerol 3-phosphate  (cytosol)
   Genes: SPAR28_RS08130
   MetaNetX MNXR82117

115. diacylglycerol kinase (n-C16:1), EC 2.7.1.107
   1,2-Diacyl-sn-glycerol (dihexadec-9-enoyl, n-C16:1) + ATP -> ADP + H+ + 1,2-dihexadec-9-enoyl-sn-glycerol 3-phosphate  (cytosol)
   Genes: SPAR28_RS08130
   MetaNetX MNXR94182

116. diacylglycerol kinase (n-C18:1), EC 2.7.1.107
   1,2-Diacyl-sn-glycerol (dioctadec-11-enoyl, n-C18:1) + ATP -> ADP + H+ + 1,2-dioctadec-11-enoyl-sn-glycerol 3-phosphate  (cytosol)
   Genes: SPAR28_RS08130
   MetaNetX MNXR94184

117. Glycerophosphodiester Phosphodiesterase (Glycerophosphocholine), EC 3.1.4.2, 3.1.4.46
   sn-Glycero-3-phosphocholine + H2O -> Choline + Glycerol 3-phosphate + H+  (cytosol)
   Genes: SPAR28_RS08240
   Rhea 16064; KEGG R01030; MetaNetX MNXR100410

118. Glycerophosphodiester phosphodiesterase (Glycerophosphoethanolamine), EC 3.1.4.46
   sn-Glycero-3-phosphoethanolamine + H2O -> Ethanolamine + Glycerol 3-phosphate + H+  (cytosol)
   Genes: SPAR28_RS08240
   MetaNetX MNXR2803

119. Glycerophosphodiester phosphodiesterase (Glycerophosphoglycerol), EC 3.1.4.46
   Glycerophosphoglycerol + H2O -> Glycerol 3-phosphate + Glycerol + H+  (cytosol)
   Genes: SPAR28_RS08240
   MetaNetX MNXR69183

120. anteisopentadecanoyl-Diacylglycerol kinase, EC 2.7.1.107
   1,2-Dianteisopentadecanoyl-sn-glycerol + ATP -> ADP + H+ + 1,2-dianteisopentadecanoyl-sn-glycerol 3-phosphate (12-methyl-tetradecanoyl, anteiso-C15)  (cytosol)
   Genes: SPAR28_RS08130
   MetaNetX MNXR28714

121. isohexadecanoyl-Diacylglycerol kinase, EC 2.7.1.107
   1,2-Diisohexadecanoyl-sn-glycerol + ATP -> ADP + H+ + 1,2-diisohexadecanoyl-sn-glycerol 3-phosphate (14-methyl-pentadecanoyl, iso-C16)  (cytosol)
   Genes: SPAR28_RS08130
   MetaNetX MNXR28715

122. isopentadecanoyl-Diacylglycerol kinase, EC 2.7.1.107
   1,2-Diisopentadecanoyl-sn-glycerol + ATP -> ADP + H+ + 1,2-diisopentadecanoyl-sn-glycerol 3-phosphate (13-methyl-tetradecanoyl, iso-C15)  (cytosol)
   Genes: SPAR28_RS08130
   MetaNetX MNXR28713

123. isotetradecanoyl-Diacylglycerol kinase, EC 2.7.1.107
   1,2-Diisotetradecanoyl-sn-glycerol + ATP -> ADP + H+ + 1,2-diisotetradecanoyl-sn-glycerol 3-phosphate (12-methyl-tridecanoyl, iso-C14)  (cytosol)
   Genes: SPAR28_RS08130
   MetaNetX MNXR28712